bin22.mdl (vicru93/Community-scale-metabolic-modelling-in-AD): Transport, extracellular
Organism: an organism or community that the file does not name
11 reactions and 12 genes.
The model file names no subsystems; reactions are grouped by the subsystem or pathway that their identifiers have in BiGG, VMH, KEGG or MetaCyc, so a group may be only a fragment of its pathway.

1. Transport of succinate, extracellular (rxn05654_c0), EC 2.A.56.-.-
   Succinate [extracellular space] + H+ [extracellular space] ⇌ Succinate [cytosol] + H+ [cytosol]
   Genes: bin22.fa_assembly.RAST.CDS.1735_mRNA and bin22.fa_assembly.RAST.CDS.1735
   MetaNetX MNXR104622

2. Na+/Proline-L symporter (rxn05221_c0)
   L-Proline [extracellular space] + Na+ [extracellular space] ⇌ L-Proline [cytosol] + Na+ [cytosol]
   Genes: bin22.fa_assembly.RAST.CDS.432 and bin22.fa_assembly.RAST.CDS.432_mRNA
   MetaNetX MNXR103197

3. Uracil permease (rxn05197_c0), EC 2.A.40.-.-
   H+ [extracellular space] + Uracil [extracellular space] ⇌ H+ [cytosol] + Uracil [cytosol]
   Genes: bin22.fa_assembly.RAST.CDS.1939 and bin22.fa_assembly.RAST.CDS.1939_mRNA
   MetaNetX MNXR105148

4. iron (II) transport via diffusion (extracellular to periplasm) (rxn08475_c0)
   Fe2+ [cytosol] ⇌ Fe2+ [extracellular space]
   Genes: bin22.fa_assembly.RAST.CDS.1890 and bin22.fa_assembly.RAST.CDS.1890_mRNA
   MetaNetX MNXR99505

5. Cob(1)alamin transport via ABC system (periplasm) (rxn08192_c0), EC 3.6.3.33
   H2O [cytosol] + ATP [cytosol] + Cbl [extracellular space] → ADP [cytosol] + Phosphate [cytosol] + H+ [cytosol] + Cbl [cytosol]
   Genes: bin22.fa_assembly.RAST.CDS.1366 and bin22.fa_assembly.RAST.CDS.1139 and bin22.fa_assembly.RAST.CDS.1138 and bin22.fa_assembly.RAST.CDS.485
   MetaNetX MNXR135737, MNXR96471

6. pyruvate reversible transport via proton symport (rxn05469_c0)
   Pyruvate [extracellular space] + H+ [extracellular space] ⇌ Pyruvate [cytosol] + H+ [cytosol]
   MetaNetX MNXR103385

7. O2 transport via diffusion (rxn05468_c0)
   O2 [extracellular space] → O2 [cytosol]
   MetaNetX MNXR102090

8. Methanol diffusion (rxn10570_c0)
   Methanol [extracellular space] ⇌ Methanol [cytosol]
   MetaNetX MNXR101464

9. Thiamine transporter (rxn09657_c0)
   H+ [extracellular space] + Thiamin [extracellular space] → Thiamin [cytosol] + H+ [cytosol]
   MetaNetX MNXR138863

10. GABA-specific permease (rxn09702_c0)
   H+ [extracellular space] + 5-Aminolevulinate [extracellular space] → H+ [cytosol] + 5-Aminolevulinate [cytosol]
   MetaNetX MNXR95061

11. NADP transporter (rxn13360_c0)
   NADP [extracellular space] → NADP [cytosol]
   MetaNetX MNXR101896

Genes: bin22.fa_assembly.RAST.CDS.1735_mRNA, bin22.fa_assembly.RAST.CDS.1735, bin22.fa_assembly.RAST.CDS.432, bin22.fa_assembly.RAST.CDS.432_mRNA, bin22.fa_assembly.RAST.CDS.1939, bin22.fa_assembly.RAST.CDS.1939_mRNA, bin22.fa_assembly.RAST.CDS.1890, bin22.fa_assembly.RAST.CDS.1890_mRNA, bin22.fa_assembly.RAST.CDS.1366, bin22.fa_assembly.RAST.CDS.1139, bin22.fa_assembly.RAST.CDS.1138, bin22.fa_assembly.RAST.CDS.485